pcYeast (hongzhonglu/Unified_Yeast_GEMs_Database): Reactions with no subsystem (part 119 of 154)
Organism: Saccharomyces cerevisiae S288C
16594 reactions and 677 genes.

14011. degradation of YBR079C Peptide (YBR079C_subunit_degradation)
   1253 H2O + 1253 ATP + YBR079C_subunit => 1253 H+ + 1253 phosphate + 113 L-glutamate + 19 L-methionine + 92 L-alanine + 42 L-glutamine + 1253 ADP + 55 L-aspartate + 26 L-glycine + 59 L-arginine + 30 L-asparagine + 64 L-serine + L-cysteine + 18 L-histidine + 54 L-isoleucine + 36 L-proline + 51 L-threonine + 6 L-tryptophan + 31 L-tyrosine + 88 L-leucine + 96 L-lysine + 27 L-phenylalanine + 56 L-valine  (cytoplasm)
   Genes: Proteasome

14012. degradation of YBR079C Peptide (YBR079C_subunit_degradation)
   1253 H2O + 1253 ATP + YBR079C_subunit => 1253 H+ + 1253 phosphate + 113 L-glutamate + 19 L-methionine + 92 L-alanine + 42 L-glutamine + 1253 ADP + 55 L-aspartate + 26 L-glycine + 59 L-arginine + 30 L-asparagine + 64 L-serine + L-cysteine + 18 L-histidine + 54 L-isoleucine + 36 L-proline + 51 L-threonine + 6 L-tryptophan + 31 L-tyrosine + 88 L-leucine + 96 L-lysine + 27 L-phenylalanine + 56 L-valine  (cytoplasm)
   Genes: Proteasome

14013. degradation of YOR361C Peptide (YOR361C_subunit_degradation)
   991 H2O + 991 ATP + YOR361C_subunit => 991 H+ + 991 phosphate + 62 L-glutamate + 18 L-methionine + 41 L-alanine + 22 L-glutamine + 991 ADP + 49 L-aspartate + 29 L-glycine + 38 L-arginine + 45 L-asparagine + 56 L-serine + 6 L-cysteine + 15 L-histidine + 40 L-isoleucine + 38 L-proline + 45 L-threonine + 17 L-tryptophan + 23 L-tyrosine + 52 L-leucine + 59 L-lysine + 47 L-phenylalanine + 61 L-valine  (cytoplasm)
   Genes: Proteasome

14014. degradation of YOR361C Peptide (YOR361C_subunit_degradation)
   991 H2O + 991 ATP + YOR361C_subunit => 991 H+ + 991 phosphate + 62 L-glutamate + 18 L-methionine + 41 L-alanine + 22 L-glutamine + 991 ADP + 49 L-aspartate + 29 L-glycine + 38 L-arginine + 45 L-asparagine + 56 L-serine + 6 L-cysteine + 15 L-histidine + 40 L-isoleucine + 38 L-proline + 45 L-threonine + 17 L-tryptophan + 23 L-tyrosine + 52 L-leucine + 59 L-lysine + 47 L-phenylalanine + 61 L-valine  (cytoplasm)
   Genes: Proteasome

14015. degradation of YMR309C Peptide (YMR309C_subunit_degradation)
   1055 H2O + 1055 ATP + YMR309C_subunit => 1055 H+ + 1055 phosphate + 66 L-glutamate + 11 L-methionine + 45 L-alanine + 42 L-glutamine + 1055 ADP + 67 L-aspartate + 18 L-glycine + 37 L-arginine + 46 L-asparagine + 94 L-serine + 4 L-cysteine + 9 L-histidine + 53 L-isoleucine + 24 L-proline + 33 L-threonine + 7 L-tryptophan + 28 L-tyrosine + 85 L-leucine + 60 L-lysine + 41 L-phenylalanine + 42 L-valine  (cytoplasm)
   Genes: Proteasome

14016. degradation of YMR309C Peptide (YMR309C_subunit_degradation)
   1055 H2O + 1055 ATP + YMR309C_subunit => 1055 H+ + 1055 phosphate + 66 L-glutamate + 11 L-methionine + 45 L-alanine + 42 L-glutamine + 1055 ADP + 67 L-aspartate + 18 L-glycine + 37 L-arginine + 46 L-asparagine + 94 L-serine + 4 L-cysteine + 9 L-histidine + 53 L-isoleucine + 24 L-proline + 33 L-threonine + 7 L-tryptophan + 28 L-tyrosine + 85 L-leucine + 60 L-lysine + 41 L-phenylalanine + 42 L-valine  (cytoplasm)
   Genes: Proteasome

14017. degradation of YMR146C Peptide (YMR146C_subunit_degradation)
   451 H2O + 451 ATP + YMR146C_subunit => 451 H+ + 451 phosphate + 26 L-glutamate + 4 L-methionine + 20 L-alanine + 8 L-glutamine + 451 ADP + 23 L-aspartate + 26 L-glycine + 8 L-arginine + 14 L-asparagine + 31 L-serine + 6 L-cysteine + 12 L-histidine + 24 L-isoleucine + 11 L-proline + 25 L-threonine + 5 L-tryptophan + 16 L-tyrosine + 22 L-leucine + 28 L-lysine + 16 L-phenylalanine + 22 L-valine  (cytoplasm)
   Genes: Proteasome

14018. degradation of YMR146C Peptide (YMR146C_subunit_degradation)
   451 H2O + 451 ATP + YMR146C_subunit => 451 H+ + 451 phosphate + 26 L-glutamate + 4 L-methionine + 20 L-alanine + 8 L-glutamine + 451 ADP + 23 L-aspartate + 26 L-glycine + 8 L-arginine + 14 L-asparagine + 31 L-serine + 6 L-cysteine + 12 L-histidine + 24 L-isoleucine + 11 L-proline + 25 L-threonine + 5 L-tryptophan + 16 L-tyrosine + 22 L-leucine + 28 L-lysine + 16 L-phenylalanine + 22 L-valine  (cytoplasm)
   Genes: Proteasome

14019. degradation of YDR429C Peptide (YDR429C_subunit_degradation)
   356 H2O + 356 ATP + YDR429C_subunit => 356 H+ + 356 phosphate + 33 L-glutamate + 6 L-methionine + 22 L-alanine + 8 L-glutamine + 356 ADP + 11 L-aspartate + 20 L-glycine + 20 L-arginine + 11 L-asparagine + 23 L-serine + 4 L-cysteine + 3 L-histidine + 12 L-isoleucine + 13 L-proline + 11 L-threonine + 3 L-tryptophan + 6 L-tyrosine + 19 L-leucine + 23 L-lysine + 6 L-phenylalanine + 20 L-valine  (cytoplasm)
   Genes: Proteasome

14020. degradation of YDR429C Peptide (YDR429C_subunit_degradation)
   356 H2O + 356 ATP + YDR429C_subunit => 356 H+ + 356 phosphate + 33 L-glutamate + 6 L-methionine + 22 L-alanine + 8 L-glutamine + 356 ADP + 11 L-aspartate + 20 L-glycine + 20 L-arginine + 11 L-asparagine + 23 L-serine + 4 L-cysteine + 3 L-histidine + 12 L-isoleucine + 13 L-proline + 11 L-threonine + 3 L-tryptophan + 6 L-tyrosine + 19 L-leucine + 23 L-lysine + 6 L-phenylalanine + 20 L-valine  (cytoplasm)
   Genes: Proteasome

14021. degradation of YLR192C Peptide (YLR192C_subunit_degradation)
   344 H2O + 344 ATP + YLR192C_subunit => 344 H+ + 344 phosphate + 26 L-glutamate + 8 L-methionine + 28 L-alanine + 9 L-glutamine + 344 ADP + 29 L-aspartate + 16 L-glycine + 14 L-arginine + 9 L-asparagine + 13 L-serine + 2 L-histidine + 11 L-isoleucine + 13 L-proline + 13 L-threonine + 3 L-tryptophan + 2 L-tyrosine + 21 L-leucine + 31 L-lysine + 8 L-phenylalanine + 9 L-valine  (cytoplasm)
   Genes: Proteasome

14022. degradation of YLR192C Peptide (YLR192C_subunit_degradation)
   344 H2O + 344 ATP + YLR192C_subunit => 344 H+ + 344 phosphate + 26 L-glutamate + 8 L-methionine + 28 L-alanine + 9 L-glutamine + 344 ADP + 29 L-aspartate + 16 L-glycine + 14 L-arginine + 9 L-asparagine + 13 L-serine + 2 L-histidine + 11 L-isoleucine + 13 L-proline + 13 L-threonine + 3 L-tryptophan + 2 L-tyrosine + 21 L-leucine + 31 L-lysine + 8 L-phenylalanine + 9 L-valine  (cytoplasm)
   Genes: Proteasome

14023. degradation of YPR163C Peptide (YPR163C_subunit_degradation)
   566 H2O + 566 ATP + YPR163C_subunit => 566 H+ + 566 phosphate + 40 L-glutamate + 2 L-methionine + 38 L-alanine + 14 L-glutamine + 566 ADP + 39 L-aspartate + 35 L-glycine + 42 L-arginine + 25 L-asparagine + 34 L-serine + L-histidine + 12 L-isoleucine + 30 L-proline + 21 L-threonine + 11 L-tryptophan + 5 L-tyrosine + 21 L-leucine + 27 L-lysine + 13 L-phenylalanine + 26 L-valine  (cytoplasm)
   Genes: Proteasome

14024. degradation of YPR163C Peptide (YPR163C_subunit_degradation)
   566 H2O + 566 ATP + YPR163C_subunit => 566 H+ + 566 phosphate + 40 L-glutamate + 2 L-methionine + 38 L-alanine + 14 L-glutamine + 566 ADP + 39 L-aspartate + 35 L-glycine + 42 L-arginine + 25 L-asparagine + 34 L-serine + L-histidine + 12 L-isoleucine + 30 L-proline + 21 L-threonine + 11 L-tryptophan + 5 L-tyrosine + 21 L-leucine + 27 L-lysine + 13 L-phenylalanine + 26 L-valine  (cytoplasm)
   Genes: Proteasome

14025. degradation of YOL139C Peptide (YOL139C_subunit_degradation)
   276 H2O + 276 ATP + YOL139C_subunit => 276 H+ + 276 phosphate + 18 L-glutamate + L-methionine + 10 L-alanine + 6 L-glutamine + 276 ADP + 17 L-aspartate + 12 L-glycine + 8 L-arginine + 8 L-asparagine + 17 L-serine + 7 L-histidine + 10 L-isoleucine + 12 L-proline + 14 L-threonine + 8 L-tryptophan + 2 L-tyrosine + 20 L-leucine + 18 L-lysine + 10 L-phenylalanine + 15 L-valine  (cytoplasm)
   Genes: Proteasome

14026. degradation of YOL139C Peptide (YOL139C_subunit_degradation)
   276 H2O + 276 ATP + YOL139C_subunit => 276 H+ + 276 phosphate + 18 L-glutamate + L-methionine + 10 L-alanine + 6 L-glutamine + 276 ADP + 17 L-aspartate + 12 L-glycine + 8 L-arginine + 8 L-asparagine + 17 L-serine + 7 L-histidine + 10 L-isoleucine + 12 L-proline + 14 L-threonine + 8 L-tryptophan + 2 L-tyrosine + 20 L-leucine + 18 L-lysine + 10 L-phenylalanine + 15 L-valine  (cytoplasm)
   Genes: Proteasome

14027. degradation of YGL049C Peptide (YGL049C_subunit_degradation)
   1188 H2O + 1188 ATP + YGL049C_subunit => 1188 H+ + 1188 phosphate + 84 L-glutamate + 22 L-methionine + 48 L-alanine + 40 L-glutamine + 1188 ADP + 52 L-aspartate + 46 L-glycine + 47 L-arginine + 76 L-asparagine + 72 L-serine + 5 L-cysteine + 19 L-histidine + 37 L-isoleucine + 59 L-proline + 58 L-threonine + 7 L-tryptophan + 29 L-tyrosine + 56 L-leucine + 89 L-lysine + 27 L-phenylalanine + 41 L-valine  (cytoplasm)
   Genes: Proteasome

14028. degradation of YGL049C Peptide (YGL049C_subunit_degradation)
   1188 H2O + 1188 ATP + YGL049C_subunit => 1188 H+ + 1188 phosphate + 84 L-glutamate + 22 L-methionine + 48 L-alanine + 40 L-glutamine + 1188 ADP + 52 L-aspartate + 46 L-glycine + 47 L-arginine + 76 L-asparagine + 72 L-serine + 5 L-cysteine + 19 L-histidine + 37 L-isoleucine + 59 L-proline + 58 L-threonine + 7 L-tryptophan + 29 L-tyrosine + 56 L-leucine + 89 L-lysine + 27 L-phenylalanine + 41 L-valine  (cytoplasm)
   Genes: Proteasome

14029. degradation of YGL049C Peptide (YGL049C_subunit_degradation)
   1188 H2O + 1188 ATP + YGL049C_subunit => 1188 H+ + 1188 phosphate + 84 L-glutamate + 22 L-methionine + 48 L-alanine + 40 L-glutamine + 1188 ADP + 52 L-aspartate + 46 L-glycine + 47 L-arginine + 76 L-asparagine + 72 L-serine + 5 L-cysteine + 19 L-histidine + 37 L-isoleucine + 59 L-proline + 58 L-threonine + 7 L-tryptophan + 29 L-tyrosine + 56 L-leucine + 89 L-lysine + 27 L-phenylalanine + 41 L-valine  (cytoplasm)
   Genes: Proteasome

14030. degradation of YGL049C Peptide (YGL049C_subunit_degradation)
   1188 H2O + 1188 ATP + YGL049C_subunit => 1188 H+ + 1188 phosphate + 84 L-glutamate + 22 L-methionine + 48 L-alanine + 40 L-glutamine + 1188 ADP + 52 L-aspartate + 46 L-glycine + 47 L-arginine + 76 L-asparagine + 72 L-serine + 5 L-cysteine + 19 L-histidine + 37 L-isoleucine + 59 L-proline + 58 L-threonine + 7 L-tryptophan + 29 L-tyrosine + 56 L-leucine + 89 L-lysine + 27 L-phenylalanine + 41 L-valine  (cytoplasm)
   Genes: Proteasome

14031. degradation of YGR162W Peptide (YGR162W_subunit_degradation)
   1237 H2O + 1237 ATP + YGR162W_subunit => 1237 H+ + 1237 phosphate + 109 L-glutamate + 17 L-methionine + 59 L-alanine + 42 L-glutamine + 1237 ADP + 50 L-aspartate + 54 L-glycine + 57 L-arginine + 59 L-asparagine + 85 L-serine + 4 L-cysteine + 14 L-histidine + 36 L-isoleucine + 56 L-proline + 74 L-threonine + 7 L-tryptophan + 23 L-tyrosine + 55 L-leucine + 88 L-lysine + 25 L-phenylalanine + 38 L-valine  (cytoplasm)
   Genes: Proteasome

14032. degradation of YGR162W Peptide (YGR162W_subunit_degradation)
   1237 H2O + 1237 ATP + YGR162W_subunit => 1237 H+ + 1237 phosphate + 109 L-glutamate + 17 L-methionine + 59 L-alanine + 42 L-glutamine + 1237 ADP + 50 L-aspartate + 54 L-glycine + 57 L-arginine + 59 L-asparagine + 85 L-serine + 4 L-cysteine + 14 L-histidine + 36 L-isoleucine + 56 L-proline + 74 L-threonine + 7 L-tryptophan + 23 L-tyrosine + 55 L-leucine + 88 L-lysine + 25 L-phenylalanine + 38 L-valine  (cytoplasm)
   Genes: Proteasome

14033. degradation of YGR162W Peptide (YGR162W_subunit_degradation)
   1237 H2O + 1237 ATP + YGR162W_subunit => 1237 H+ + 1237 phosphate + 109 L-glutamate + 17 L-methionine + 59 L-alanine + 42 L-glutamine + 1237 ADP + 50 L-aspartate + 54 L-glycine + 57 L-arginine + 59 L-asparagine + 85 L-serine + 4 L-cysteine + 14 L-histidine + 36 L-isoleucine + 56 L-proline + 74 L-threonine + 7 L-tryptophan + 23 L-tyrosine + 55 L-leucine + 88 L-lysine + 25 L-phenylalanine + 38 L-valine  (cytoplasm)
   Genes: Proteasome

14034. degradation of YGR162W Peptide (YGR162W_subunit_degradation)
   1237 H2O + 1237 ATP + YGR162W_subunit => 1237 H+ + 1237 phosphate + 109 L-glutamate + 17 L-methionine + 59 L-alanine + 42 L-glutamine + 1237 ADP + 50 L-aspartate + 54 L-glycine + 57 L-arginine + 59 L-asparagine + 85 L-serine + 4 L-cysteine + 14 L-histidine + 36 L-isoleucine + 56 L-proline + 74 L-threonine + 7 L-tryptophan + 23 L-tyrosine + 55 L-leucine + 88 L-lysine + 25 L-phenylalanine + 38 L-valine  (cytoplasm)
   Genes: Proteasome

14035. degradation of YPR041W Peptide (YPR041W_subunit_degradation)
   526 H2O + 526 ATP + YPR041W_subunit => 526 H+ + 526 phosphate + 39 L-glutamate + 6 L-methionine + 30 L-alanine + 11 L-glutamine + 526 ADP + 35 L-aspartate + 23 L-glycine + 16 L-arginine + 20 L-asparagine + 27 L-serine + 7 L-cysteine + 8 L-histidine + 29 L-isoleucine + 19 L-proline + 15 L-threonine + 3 L-tryptophan + 9 L-tyrosine + 33 L-leucine + 37 L-lysine + 14 L-phenylalanine + 24 L-valine  (cytoplasm)
   Genes: Proteasome

14036. degradation of YPR041W Peptide (YPR041W_subunit_degradation)
   526 H2O + 526 ATP + YPR041W_subunit => 526 H+ + 526 phosphate + 39 L-glutamate + 6 L-methionine + 30 L-alanine + 11 L-glutamine + 526 ADP + 35 L-aspartate + 23 L-glycine + 16 L-arginine + 20 L-asparagine + 27 L-serine + 7 L-cysteine + 8 L-histidine + 29 L-isoleucine + 19 L-proline + 15 L-threonine + 3 L-tryptophan + 9 L-tyrosine + 33 L-leucine + 37 L-lysine + 14 L-phenylalanine + 24 L-valine  (cytoplasm)
   Genes: Proteasome

14037. degradation of YAL035W Peptide (YAL035W_subunit_degradation)
   1302 H2O + 1302 ATP + YAL035W_subunit => 1302 H+ + 1302 phosphate + 123 L-glutamate + 17 L-methionine + 84 L-alanine + 50 L-glutamine + 1302 ADP + 61 L-aspartate + 54 L-glycine + 44 L-arginine + 33 L-asparagine + 63 L-serine + 7 L-cysteine + 12 L-histidine + 48 L-isoleucine + 36 L-proline + 47 L-threonine + 6 L-tryptophan + 18 L-tyrosine + 92 L-leucine + 122 L-lysine + 20 L-phenylalanine + 65 L-valine  (cytoplasm)
   Genes: Proteasome

14038. degradation of YAL035W Peptide (YAL035W_subunit_degradation)
   1302 H2O + 1302 ATP + YAL035W_subunit => 1302 H+ + 1302 phosphate + 123 L-glutamate + 17 L-methionine + 84 L-alanine + 50 L-glutamine + 1302 ADP + 61 L-aspartate + 54 L-glycine + 44 L-arginine + 33 L-asparagine + 63 L-serine + 7 L-cysteine + 12 L-histidine + 48 L-isoleucine + 36 L-proline + 47 L-threonine + 6 L-tryptophan + 18 L-tyrosine + 92 L-leucine + 122 L-lysine + 20 L-phenylalanine + 65 L-valine  (cytoplasm)
   Genes: Proteasome

14039. eIF4A degradation to YKR059W (eIF4A_degradation_YKR059W)
   eIF4A_subunit => YKR059W_subunit  (cytoplasm)

14040. degradation of YKR059W Peptide (YKR059W_subunit_degradation)
   513 H2O + 513 ATP + YKR059W_subunit => 513 H+ + 513 phosphate + 32 L-glutamate + 12 L-methionine + 24 L-alanine + 22 L-glutamine + 513 ADP + 26 L-aspartate + 23 L-glycine + 24 L-arginine + 14 L-asparagine + 21 L-serine + 3 L-cysteine + 4 L-histidine + 33 L-isoleucine + 12 L-proline + 28 L-threonine + 12 L-tyrosine + 35 L-leucine + 21 L-lysine + 19 L-phenylalanine + 30 L-valine  (cytoplasm)
   Genes: Proteasome

14041. degradation of YKR059W Peptide (YKR059W_subunit_degradation)
   513 H2O + 513 ATP + YKR059W_subunit => 513 H+ + 513 phosphate + 32 L-glutamate + 12 L-methionine + 24 L-alanine + 22 L-glutamine + 513 ADP + 26 L-aspartate + 23 L-glycine + 24 L-arginine + 14 L-asparagine + 21 L-serine + 3 L-cysteine + 4 L-histidine + 33 L-isoleucine + 12 L-proline + 28 L-threonine + 12 L-tyrosine + 35 L-leucine + 21 L-lysine + 19 L-phenylalanine + 30 L-valine  (cytoplasm)
   Genes: Proteasome

14042. eIF4A degradation to YJL138C (eIF4A_degradation_YJL138C)
   eIF4A_subunit => YJL138C_subunit  (cytoplasm)

14043. degradation of YJL138C Peptide (YJL138C_subunit_degradation)
   513 H2O + 513 ATP + YJL138C_subunit => 513 H+ + 513 phosphate + 32 L-glutamate + 12 L-methionine + 24 L-alanine + 22 L-glutamine + 513 ADP + 26 L-aspartate + 23 L-glycine + 24 L-arginine + 14 L-asparagine + 21 L-serine + 3 L-cysteine + 4 L-histidine + 33 L-isoleucine + 12 L-proline + 28 L-threonine + 12 L-tyrosine + 35 L-leucine + 21 L-lysine + 19 L-phenylalanine + 30 L-valine  (cytoplasm)
   Genes: Proteasome

14044. degradation of YJL138C Peptide (YJL138C_subunit_degradation)
   513 H2O + 513 ATP + YJL138C_subunit => 513 H+ + 513 phosphate + 32 L-glutamate + 12 L-methionine + 24 L-alanine + 22 L-glutamine + 513 ADP + 26 L-aspartate + 23 L-glycine + 24 L-arginine + 14 L-asparagine + 21 L-serine + 3 L-cysteine + 4 L-histidine + 33 L-isoleucine + 12 L-proline + 28 L-threonine + 12 L-tyrosine + 35 L-leucine + 21 L-lysine + 19 L-phenylalanine + 30 L-valine  (cytoplasm)
   Genes: Proteasome

14045. eIF4G degradation to YGR162W (eIF4G_degradation_YGR162W)
   eIF4G_subunit => YGR162W_subunit  (cytoplasm)

14046. eIF4G degradation to YGL049C (eIF4G_degradation_YGL049C)
   eIF4G_subunit => YGL049C_subunit  (cytoplasm)

14047. YNL244C Misfolding degradation (YNL244C_degradation_misfolding_cytoplasm)
   YNL244C_misfolding => YNL244C_subunit  (cytoplasm)

14048. biosynthesis of YMR260C Peptide (YMR260C_translation)
   646 H2O + 338 ATP + 308 GTP + 4 Ala-tRNA(GCC) + 2 Ala-tRNA(GCU) + 8 Arg-tRNA(AGA) + Arg-tRNA(CGU) + 7 Asn-tRNA(AAC) + 4 Asn-tRNA(AAU) + 6 Asp-tRNA(GAC) + 13 Asp-tRNA(GAU) + 6 Gln-tRNA(CAA) + 17 Glu-tRNA(GAA) + Glu-tRNA(GAG) + Gly-tRNA(GGC) + 14 Gly-tRNA(GGU) + His-tRNA(CAC) + His-tRNA(CAU) + Ile-tRNA(AUC) + 7 Ile-tRNA(AUU) + Leu-tRNA(CUG) + 4 Leu-tRNA(CUU) + 3 Leu-tRNA(UUA) + Leu-tRNA(UUG) + 8 Lys-tRNA(AAA) + 8 Lys-tRNA(AAG) + Met1-tRNA(AUG1) + 3 Met2-tRNA(AUG) + 2 Phe-tRNA(UUC) + 4 Phe-tRNA(UUU) + Pro-tRNA(CCA) + Pro-tRNA(CCU) + Ser-tRNA(UCC) + 2 Ser-tRNA(UCU) + 2 Thr-tRNA(ACA) + Thr-tRNA(ACC) + Thr-tRNA(ACU) + Trp-tRNA(UGG) + 3 Tyr-tRNA(UAU) + 3 Val-tRNA(GUC) + 3 Val-tRNA(GUU) + Cys-tRNA(UGC) + Cys-tRNA(UGU) + 2 Gly-tRNA(GGA) + Ser-tRNA(AGU) => 646 H+ + 646 phosphate + 338 ADP + 308 GDP + 8 tRNA(AAA) + 7 tRNA(AAC) + 8 tRNA(AAG) + 4 tRNA(AAU) + 2 tRNA(ACA) + tRNA(ACC) + tRNA(ACU) + 8 tRNA(AGA) + tRNA(AUC) + 3 tRNA(AUG) + tRNA(AUG1) + 7 tRNA(AUU) + 6 tRNA(CAA) + tRNA(CAC) + tRNA(CAU) + tRNA(CCA) + tRNA(CCU) + tRNA(CGU) + tRNA(CUG) + 4 tRNA(CUU) + 17 tRNA(GAA) + 6 tRNA(GAC) + tRNA(GAG) + 13 tRNA(GAU) + 4 tRNA(GCC) + 2 tRNA(GCU) + tRNA(GGC) + 14 tRNA(GGU) + 3 tRNA(GUC) + 3 tRNA(GUU) + 3 tRNA(UAU) + tRNA(UCC) + 2 tRNA(UCU) + tRNA(UGG) + 3 tRNA(UUA) + 2 tRNA(UUC) + tRNA(UUG) + 4 tRNA(UUU) + tRNA(AGU) + 2 tRNA(GGA) + tRNA(UGC) + tRNA(UGU) + YMR260C_peptide  (cytoplasm)
   Genes: Ribosome

14049. YMR260C folding (YMR260C_folding_cytoplasm)
   YMR260C_peptide => YMR260C_folding  (cytoplasm)

14050. YMR260C Misfolding (YMR260C_misfolding_cytoplasm)
   YMR260C_folding => YMR260C_misfolding  (cytoplasm)

14051. YMR260C refolding (YMR260C_refolding_cytoplasm)
   YMR260C_misfolding => YMR260C_folding  (cytoplasm)

14052. TIF11 complex formation (YMR260C_complex_formation)
   YMR260C_folding => YMR260C complex formation  (cytoplasm)

14053. Degradation of YMR260C (YMR260C_degradation)
   YMR260C complex formation => YMR260C_subunit  (cytoplasm)

14054. YMR260C Misfolding degradation (YMR260C_degradation_misfolding_cytoplasm)
   YMR260C_misfolding => YMR260C_subunit  (cytoplasm)

14055. biosynthesis of YJR007W Peptide (YJR007W_translation)
   1354 H2O + 744 ATP + 610 GTP + Ala-tRNA(GCA) + 7 Ala-tRNA(GCC) + 12 Ala-tRNA(GCU) + 6 Arg-tRNA(AGA) + 6 Arg-tRNA(CGU) + 5 Asn-tRNA(AAC) + 2 Asn-tRNA(AAU) + 11 Asp-tRNA(GAC) + 12 Asp-tRNA(GAU) + 10 Gln-tRNA(CAA) + 2 Gln-tRNA(CAG) + 29 Glu-tRNA(GAA) + 5 Glu-tRNA(GAG) + Gly-tRNA(GGC) + 9 Gly-tRNA(GGU) + His-tRNA(CAC) + 2 His-tRNA(CAU) + 7 Ile-tRNA(AUC) + 19 Ile-tRNA(AUU) + 5 Leu-tRNA(CUA) + Leu-tRNA(CUG) + Leu-tRNA(CUU) + 13 Leu-tRNA(UUA) + 6 Leu-tRNA(UUG) + 22 Lys-tRNA(AAA) + 7 Lys-tRNA(AAG) + Met1-tRNA(AUG1) + 6 Met2-tRNA(AUG) + 2 Phe-tRNA(UUC) + 3 Phe-tRNA(UUU) + 7 Pro-tRNA(CCA) + Pro-tRNA(CCU) + 2 Ser-tRNA(AGC) + 4 Ser-tRNA(UCA) + 7 Ser-tRNA(UCC) + 7 Ser-tRNA(UCU) + 4 Thr-tRNA(ACA) + 4 Thr-tRNA(ACC) + 5 Thr-tRNA(ACU) + 2 Trp-tRNA(UGG) + 6 Tyr-tRNA(UAC) + 7 Tyr-tRNA(UAU) + Val-tRNA(GUA) + 6 Val-tRNA(GUC) + Val-tRNA(GUG) + 15 Val-tRNA(GUU) + Arg-tRNA(AGG) + 2 Cys-tRNA(UGC) + 3 Cys-tRNA(UGU) + Pro-tRNA(CCG) + 3 Ser-tRNA(AGU) + Arg-tRNA(CGA) => 1354 H+ + 1354 phosphate + 744 ADP + 610 GDP + 22 tRNA(AAA) + 5 tRNA(AAC) + 7 tRNA(AAG) + 2 tRNA(AAU) + 4 tRNA(ACA) + 4 tRNA(ACC) + 5 tRNA(ACU) + 6 tRNA(AGA) + 2 tRNA(AGC) + 7 tRNA(AUC) + 6 tRNA(AUG) + tRNA(AUG1) + 19 tRNA(AUU) + 10 tRNA(CAA) + tRNA(CAC) + 2 tRNA(CAG) + 2 tRNA(CAU) + 7 tRNA(CCA) + tRNA(CCU) + 6 tRNA(CGU) + 5 tRNA(CUA) + tRNA(CUG) + tRNA(CUU) + 29 tRNA(GAA) + 11 tRNA(GAC) + 5 tRNA(GAG) + 12 tRNA(GAU) + tRNA(GCA) + 7 tRNA(GCC) + 12 tRNA(GCU) + tRNA(GGC) + 9 tRNA(GGU) + tRNA(GUA) + 6 tRNA(GUC) + tRNA(GUG) + 15 tRNA(GUU) + 6 tRNA(UAC) + 7 tRNA(UAU) + 4 tRNA(UCA) + 7 tRNA(UCC) + 7 tRNA(UCU) + 2 tRNA(UGG) + 13 tRNA(UUA) + 2 tRNA(UUC) + 6 tRNA(UUG) + 3 tRNA(UUU) + tRNA(AGG) + 3 tRNA(AGU) + tRNA(CCG) + 2 tRNA(UGC) + 3 tRNA(UGU) + tRNA(CGA) + YJR007W_peptide  (cytoplasm)
   Genes: Ribosome

14056. YJR007W folding (YJR007W_folding_cytoplasm)
   YJR007W_peptide => YJR007W_folding  (cytoplasm)

14057. YJR007W Misfolding (YJR007W_misfolding_cytoplasm)
   YJR007W_folding => YJR007W_misfolding  (cytoplasm)

14058. YJR007W refolding (YJR007W_refolding_cytoplasm)
   YJR007W_misfolding => YJR007W_folding  (cytoplasm)

14059. SUI2 complex formation (YJR007W_complex_formation)
   YJR007W_folding => YJR007W complex formation  (cytoplasm)

14060. Degradation of YJR007W (YJR007W_degradation)
   YJR007W complex formation => YJR007W_subunit  (cytoplasm)

14061. YJR007W Misfolding degradation (YJR007W_degradation_misfolding_cytoplasm)
   YJR007W_misfolding => YJR007W_subunit  (cytoplasm)

14062. biosynthesis of YPL237W Peptide (YPL237W_translation)
   1198 H2O + 626 ATP + 572 GTP + 3 Ala-tRNA(GCA) + 5 Ala-tRNA(GCC) + Ala-tRNA(GCG) + 11 Ala-tRNA(GCU) + 13 Arg-tRNA(AGA) + Arg-tRNA(CGU) + 4 Asn-tRNA(AAC) + 7 Asn-tRNA(AAU) + 6 Asp-tRNA(GAC) + 12 Asp-tRNA(GAU) + 7 Gln-tRNA(CAA) + 2 Gln-tRNA(CAG) + 15 Glu-tRNA(GAA) + 6 Glu-tRNA(GAG) + 3 Gly-tRNA(GGC) + 13 Gly-tRNA(GGU) + 2 His-tRNA(CAU) + Ile-tRNA(AUA) + 3 Ile-tRNA(AUC) + 9 Ile-tRNA(AUU) + 6 Leu-tRNA(CUA) + Leu-tRNA(CUC) + Leu-tRNA(CUG) + Leu-tRNA(CUU) + 9 Leu-tRNA(UUA) + 7 Leu-tRNA(UUG) + 16 Lys-tRNA(AAA) + 24 Lys-tRNA(AAG) + Met1-tRNA(AUG1) + 3 Met2-tRNA(AUG) + 7 Phe-tRNA(UUC) + 6 Phe-tRNA(UUU) + 4 Pro-tRNA(CCA) + 6 Pro-tRNA(CCU) + 4 Ser-tRNA(AGC) + 3 Ser-tRNA(UCA) + 8 Ser-tRNA(UCC) + Ser-tRNA(UCG) + 7 Ser-tRNA(UCU) + Thr-tRNA(ACA) + 4 Thr-tRNA(ACC) + 7 Thr-tRNA(ACU) + Tyr-tRNA(UAC) + 3 Tyr-tRNA(UAU) + 2 Val-tRNA(GUA) + 5 Val-tRNA(GUC) + 2 Val-tRNA(GUG) + 5 Val-tRNA(GUU) + Arg-tRNA(AGG) + 5 Cys-tRNA(UGU) + 3 Gly-tRNA(GGA) + Pro-tRNA(CCG) + 5 Ser-tRNA(AGU) + Thr-tRNA(ACG) => 1198 H+ + 1198 phosphate + 626 ADP + 572 GDP + 16 tRNA(AAA) + 4 tRNA(AAC) + 24 tRNA(AAG) + 7 tRNA(AAU) + tRNA(ACA) + 4 tRNA(ACC) + 7 tRNA(ACU) + 13 tRNA(AGA) + 4 tRNA(AGC) + tRNA(AUA) + 3 tRNA(AUC) + 3 tRNA(AUG) + tRNA(AUG1) + 9 tRNA(AUU) + 7 tRNA(CAA) + 2 tRNA(CAG) + 2 tRNA(CAU) + 4 tRNA(CCA) + 6 tRNA(CCU) + tRNA(CGU) + 6 tRNA(CUA) + tRNA(CUC) + tRNA(CUG) + tRNA(CUU) + 15 tRNA(GAA) + 6 tRNA(GAC) + 6 tRNA(GAG) + 12 tRNA(GAU) + 3 tRNA(GCA) + 5 tRNA(GCC) + tRNA(GCG) + 11 tRNA(GCU) + 3 tRNA(GGC) + 13 tRNA(GGU) + 2 tRNA(GUA) + 5 tRNA(GUC) + 2 tRNA(GUG) + 5 tRNA(GUU) + tRNA(UAC) + 3 tRNA(UAU) + 3 tRNA(UCA) + 8 tRNA(UCC) + tRNA(UCG) + 7 tRNA(UCU) + 9 tRNA(UUA) + 7 tRNA(UUC) + 7 tRNA(UUG) + 6 tRNA(UUU) + tRNA(ACG) + tRNA(AGG) + 5 tRNA(AGU) + tRNA(CCG) + 3 tRNA(GGA) + 5 tRNA(UGU) + YPL237W_peptide  (cytoplasm)
   Genes: Ribosome

14063. YPL237W folding (YPL237W_folding_cytoplasm)
   YPL237W_peptide => YPL237W_folding  (cytoplasm)

14064. YPL237W Misfolding (YPL237W_misfolding_cytoplasm)
   YPL237W_folding => YPL237W_misfolding  (cytoplasm)

14065. YPL237W refolding (YPL237W_refolding_cytoplasm)
   YPL237W_misfolding => YPL237W_folding  (cytoplasm)

14066. SUI3 complex formation (YPL237W_complex_formation)
   YPL237W_folding => YPL237W complex formation  (cytoplasm)

14067. Degradation of YPL237W (YPL237W_degradation)
   YPL237W complex formation => YPL237W_subunit  (cytoplasm)

14068. YPL237W Misfolding degradation (YPL237W_degradation_misfolding_cytoplasm)
   YPL237W_misfolding => YPL237W_subunit  (cytoplasm)

14069. biosynthesis of YER025W Peptide (YER025W_translation)
   2143 H2O + 1087 ATP + 1056 GTP + 4 Ala-tRNA(GCA) + 9 Ala-tRNA(GCC) + Ala-tRNA(GCG) + 23 Ala-tRNA(GCU) + 9 Arg-tRNA(AGA) + 12 Arg-tRNA(CGU) + 12 Asn-tRNA(AAC) + 9 Asn-tRNA(AAU) + 8 Asp-tRNA(GAC) + 20 Asp-tRNA(GAU) + 18 Gln-tRNA(CAA) + 3 Gln-tRNA(CAG) + 37 Glu-tRNA(GAA) + 6 Glu-tRNA(GAG) + Gly-tRNA(GGC) + 3 Gly-tRNA(GGG) + 37 Gly-tRNA(GGU) + 5 His-tRNA(CAC) + 4 His-tRNA(CAU) + 2 Ile-tRNA(AUA) + 19 Ile-tRNA(AUC) + 29 Ile-tRNA(AUU) + 3 Leu-tRNA(CUA) + 3 Leu-tRNA(CUG) + 2 Leu-tRNA(CUU) + 20 Leu-tRNA(UUA) + 15 Leu-tRNA(UUG) + 23 Lys-tRNA(AAA) + 19 Lys-tRNA(AAG) + Met1-tRNA(AUG1) + 8 Met2-tRNA(AUG) + 4 Phe-tRNA(UUC) + 11 Phe-tRNA(UUU) + 16 Pro-tRNA(CCA) + 7 Pro-tRNA(CCC) + 8 Pro-tRNA(CCU) + Ser-tRNA(AGC) + 6 Ser-tRNA(UCA) + 5 Ser-tRNA(UCC) + 2 Ser-tRNA(UCG) + 7 Ser-tRNA(UCU) + 8 Thr-tRNA(ACA) + 7 Thr-tRNA(ACC) + 9 Thr-tRNA(ACU) + 2 Trp-tRNA(UGG) + 3 Tyr-tRNA(UAC) + 4 Tyr-tRNA(UAU) + 4 Val-tRNA(GUA) + 16 Val-tRNA(GUC) + Val-tRNA(GUG) + 18 Val-tRNA(GUU) + 5 Arg-tRNA(AGG) + 10 Cys-tRNA(UGU) + Pro-tRNA(CCG) + 4 Ser-tRNA(AGU) + 3 Thr-tRNA(ACG) => 2143 H+ + 2143 phosphate + 1087 ADP + 1056 GDP + 23 tRNA(AAA) + 12 tRNA(AAC) + 19 tRNA(AAG) + 9 tRNA(AAU) + 8 tRNA(ACA) + 7 tRNA(ACC) + 9 tRNA(ACU) + 9 tRNA(AGA) + tRNA(AGC) + 2 tRNA(AUA) + 19 tRNA(AUC) + 8 tRNA(AUG) + tRNA(AUG1) + 29 tRNA(AUU) + 18 tRNA(CAA) + 5 tRNA(CAC) + 3 tRNA(CAG) + 4 tRNA(CAU) + 16 tRNA(CCA) + 7 tRNA(CCC) + 8 tRNA(CCU) + 12 tRNA(CGU) + 3 tRNA(CUA) + 3 tRNA(CUG) + 2 tRNA(CUU) + 37 tRNA(GAA) + 8 tRNA(GAC) + 6 tRNA(GAG) + 20 tRNA(GAU) + 4 tRNA(GCA) + 9 tRNA(GCC) + tRNA(GCG) + 23 tRNA(GCU) + tRNA(GGC) + 3 tRNA(GGG) + 37 tRNA(GGU) + 4 tRNA(GUA) + 16 tRNA(GUC) + tRNA(GUG) + 18 tRNA(GUU) + 3 tRNA(UAC) + 4 tRNA(UAU) + 6 tRNA(UCA) + 5 tRNA(UCC) + 2 tRNA(UCG) + 7 tRNA(UCU) + 2 tRNA(UGG) + 20 tRNA(UUA) + 4 tRNA(UUC) + 15 tRNA(UUG) + 11 tRNA(UUU) + 3 tRNA(ACG) + 5 tRNA(AGG) + 4 tRNA(AGU) + tRNA(CCG) + 10 tRNA(UGU) + YER025W_peptide  (cytoplasm)
   Genes: Ribosome

14070. YER025W folding (YER025W_folding_cytoplasm)
   YER025W_peptide => YER025W_folding  (cytoplasm)

14071. YER025W Misfolding (YER025W_misfolding_cytoplasm)
   YER025W_folding => YER025W_misfolding  (cytoplasm)

14072. YER025W refolding (YER025W_refolding_cytoplasm)
   YER025W_misfolding => YER025W_folding  (cytoplasm)

14073. GCD11 complex formation (YER025W_complex_formation)
   YER025W_folding => YER025W complex formation  (cytoplasm)

14074. Degradation of YER025W (YER025W_degradation)
   YER025W complex formation => YER025W_subunit  (cytoplasm)

14075. YER025W Misfolding degradation (YER025W_degradation_misfolding_cytoplasm)
   YER025W_misfolding => YER025W_subunit  (cytoplasm)

14076. biosynthesis of YKR026C Peptide (YKR026C_translation)
   1333 H2O + 721 ATP + 612 GTP + 10 Ala-tRNA(GCA) + 6 Ala-tRNA(GCC) + 3 Ala-tRNA(GCG) + 4 Ala-tRNA(GCU) + 9 Arg-tRNA(AGA) + 5 Arg-tRNA(CGU) + 4 Asn-tRNA(AAC) + 8 Asn-tRNA(AAU) + 3 Asp-tRNA(GAC) + 16 Asp-tRNA(GAU) + 4 Gln-tRNA(CAA) + 2 Gln-tRNA(CAG) + 18 Glu-tRNA(GAA) + 4 Glu-tRNA(GAG) + 3 Gly-tRNA(GGC) + 4 Gly-tRNA(GGG) + 9 Gly-tRNA(GGU) + His-tRNA(CAC) + 5 His-tRNA(CAU) + 6 Ile-tRNA(AUA) + 5 Ile-tRNA(AUC) + 14 Ile-tRNA(AUU) + 5 Leu-tRNA(CUA) + 2 Leu-tRNA(CUC) + Leu-tRNA(CUG) + 5 Leu-tRNA(CUU) + 10 Leu-tRNA(UUA) + 7 Leu-tRNA(UUG) + 10 Lys-tRNA(AAA) + 5 Lys-tRNA(AAG) + Met1-tRNA(AUG1) + 7 Met2-tRNA(AUG) + 6 Phe-tRNA(UUC) + 8 Phe-tRNA(UUU) + 4 Pro-tRNA(CCA) + 2 Pro-tRNA(CCC) + 4 Pro-tRNA(CCU) + 3 Ser-tRNA(AGC) + 6 Ser-tRNA(UCA) + 3 Ser-tRNA(UCC) + 4 Ser-tRNA(UCG) + 2 Ser-tRNA(UCU) + 8 Thr-tRNA(ACA) + 2 Thr-tRNA(ACC) + 7 Thr-tRNA(ACU) + 2 Trp-tRNA(UGG) + 2 Tyr-tRNA(UAC) + 7 Tyr-tRNA(UAU) + 4 Val-tRNA(GUA) + 5 Val-tRNA(GUC) + 8 Val-tRNA(GUG) + 8 Val-tRNA(GUU) + 2 Arg-tRNA(AGG) + 3 Cys-tRNA(UGU) + Gly-tRNA(GGA) + 2 Pro-tRNA(CCG) + 2 Ser-tRNA(AGU) + 4 Thr-tRNA(ACG) => 1333 H+ + 1333 phosphate + 721 ADP + 612 GDP + 10 tRNA(AAA) + 4 tRNA(AAC) + 5 tRNA(AAG) + 8 tRNA(AAU) + 8 tRNA(ACA) + 2 tRNA(ACC) + 7 tRNA(ACU) + 9 tRNA(AGA) + 3 tRNA(AGC) + 6 tRNA(AUA) + 5 tRNA(AUC) + 7 tRNA(AUG) + tRNA(AUG1) + 14 tRNA(AUU) + 4 tRNA(CAA) + tRNA(CAC) + 2 tRNA(CAG) + 5 tRNA(CAU) + 4 tRNA(CCA) + 2 tRNA(CCC) + 4 tRNA(CCU) + 5 tRNA(CGU) + 5 tRNA(CUA) + 2 tRNA(CUC) + tRNA(CUG) + 5 tRNA(CUU) + 18 tRNA(GAA) + 3 tRNA(GAC) + 4 tRNA(GAG) + 16 tRNA(GAU) + 10 tRNA(GCA) + 6 tRNA(GCC) + 3 tRNA(GCG) + 4 tRNA(GCU) + 3 tRNA(GGC) + 4 tRNA(GGG) + 9 tRNA(GGU) + 4 tRNA(GUA) + 5 tRNA(GUC) + 8 tRNA(GUG) + 8 tRNA(GUU) + 2 tRNA(UAC) + 7 tRNA(UAU) + 6 tRNA(UCA) + 3 tRNA(UCC) + 4 tRNA(UCG) + 2 tRNA(UCU) + 2 tRNA(UGG) + 10 tRNA(UUA) + 6 tRNA(UUC) + 7 tRNA(UUG) + 8 tRNA(UUU) + 4 tRNA(ACG) + 2 tRNA(AGG) + 2 tRNA(AGU) + 2 tRNA(CCG) + tRNA(GGA) + 3 tRNA(UGU) + YKR026C_peptide  (cytoplasm)
   Genes: Ribosome

14077. YKR026C folding (YKR026C_folding_cytoplasm)
   YKR026C_peptide => YKR026C_folding  (cytoplasm)

14078. YKR026C Misfolding (YKR026C_misfolding_cytoplasm)
   YKR026C_folding => YKR026C_misfolding  (cytoplasm)

14079. YKR026C refolding (YKR026C_refolding_cytoplasm)
   YKR026C_misfolding => YKR026C_folding  (cytoplasm)

14080. GCN3 complex formation (YKR026C_complex_formation)
   YKR026C_folding => YKR026C complex formation  (cytoplasm)

14081. Degradation of YKR026C (YKR026C_degradation)
   YKR026C complex formation => YKR026C_subunit  (cytoplasm)

14082. YKR026C Misfolding degradation (YKR026C_degradation_misfolding_cytoplasm)
   YKR026C_misfolding => YKR026C_subunit  (cytoplasm)

14083. biosynthesis of YLR291C Peptide (YLR291C_translation)
   1614 H2O + 850 ATP + 764 GTP + 6 Ala-tRNA(GCA) + 6 Ala-tRNA(GCC) + 3 Ala-tRNA(GCG) + 11 Ala-tRNA(GCU) + 11 Arg-tRNA(AGA) + 6 Arg-tRNA(CGU) + 6 Asn-tRNA(AAC) + 17 Asn-tRNA(AAU) + 5 Asp-tRNA(GAC) + 17 Asp-tRNA(GAU) + 11 Gln-tRNA(CAA) + 5 Gln-tRNA(CAG) + 14 Glu-tRNA(GAA) + 6 Glu-tRNA(GAG) + Gly-tRNA(GGC) + 6 Gly-tRNA(GGG) + 10 Gly-tRNA(GGU) + 2 His-tRNA(CAC) + 7 His-tRNA(CAU) + 6 Ile-tRNA(AUA) + 7 Ile-tRNA(AUC) + 18 Ile-tRNA(AUU) + 3 Leu-tRNA(CUA) + 3 Leu-tRNA(CUG) + 3 Leu-tRNA(CUU) + 14 Leu-tRNA(UUA) + 6 Leu-tRNA(UUG) + 13 Lys-tRNA(AAA) + 9 Lys-tRNA(AAG) + Met1-tRNA(AUG1) + 6 Met2-tRNA(AUG) + 6 Phe-tRNA(UUC) + 12 Phe-tRNA(UUU) + 3 Pro-tRNA(CCA) + Pro-tRNA(CCC) + 9 Pro-tRNA(CCU) + 2 Ser-tRNA(AGC) + 8 Ser-tRNA(UCA) + 7 Ser-tRNA(UCC) + Ser-tRNA(UCG) + 6 Ser-tRNA(UCU) + 9 Thr-tRNA(ACA) + 7 Thr-tRNA(ACC) + 11 Thr-tRNA(ACU) + 2 Trp-tRNA(UGG) + 4 Tyr-tRNA(UAC) + 4 Tyr-tRNA(UAU) + 9 Val-tRNA(GUA) + 5 Val-tRNA(GUC) + 4 Val-tRNA(GUG) + 14 Val-tRNA(GUU) + Arg-tRNA(AGG) + Arg-tRNA(CGC) + 2 Cys-tRNA(UGC) + Cys-tRNA(UGU) + 4 Pro-tRNA(CCG) + 6 Ser-tRNA(AGU) + Thr-tRNA(ACG) + 2 Arg-tRNA(CGA) => 1614 H+ + 1614 phosphate + 850 ADP + 764 GDP + 13 tRNA(AAA) + 6 tRNA(AAC) + 9 tRNA(AAG) + 17 tRNA(AAU) + 9 tRNA(ACA) + 7 tRNA(ACC) + 11 tRNA(ACU) + 11 tRNA(AGA) + 2 tRNA(AGC) + 6 tRNA(AUA) + 7 tRNA(AUC) + 6 tRNA(AUG) + tRNA(AUG1) + 18 tRNA(AUU) + 11 tRNA(CAA) + 2 tRNA(CAC) + 5 tRNA(CAG) + 7 tRNA(CAU) + 3 tRNA(CCA) + tRNA(CCC) + 9 tRNA(CCU) + 6 tRNA(CGU) + 3 tRNA(CUA) + 3 tRNA(CUG) + 3 tRNA(CUU) + 14 tRNA(GAA) + 5 tRNA(GAC) + 6 tRNA(GAG) + 17 tRNA(GAU) + 6 tRNA(GCA) + 6 tRNA(GCC) + 3 tRNA(GCG) + 11 tRNA(GCU) + tRNA(GGC) + 6 tRNA(GGG) + 10 tRNA(GGU) + 9 tRNA(GUA) + 5 tRNA(GUC) + 4 tRNA(GUG) + 14 tRNA(GUU) + 4 tRNA(UAC) + 4 tRNA(UAU) + 8 tRNA(UCA) + 7 tRNA(UCC) + tRNA(UCG) + 6 tRNA(UCU) + 2 tRNA(UGG) + 14 tRNA(UUA) + 6 tRNA(UUC) + 6 tRNA(UUG) + 12 tRNA(UUU) + tRNA(ACG) + tRNA(AGG) + 6 tRNA(AGU) + 4 tRNA(CCG) + tRNA(CGC) + 2 tRNA(UGC) + tRNA(UGU) + 2 tRNA(CGA) + YLR291C_peptide  (cytoplasm)
   Genes: Ribosome

14084. YLR291C folding (YLR291C_folding_cytoplasm)
   YLR291C_peptide => YLR291C_folding  (cytoplasm)

14085. YLR291C Misfolding (YLR291C_misfolding_cytoplasm)
   YLR291C_folding => YLR291C_misfolding  (cytoplasm)

14086. YLR291C refolding (YLR291C_refolding_cytoplasm)
   YLR291C_misfolding => YLR291C_folding  (cytoplasm)

14087. GCD7 complex formation (YLR291C_complex_formation)
   YLR291C_folding => YLR291C complex formation  (cytoplasm)

14088. Degradation of YLR291C (YLR291C_degradation)
   YLR291C complex formation => YLR291C_subunit  (cytoplasm)

14089. YLR291C Misfolding degradation (YLR291C_degradation_misfolding_cytoplasm)
   YLR291C_misfolding => YLR291C_subunit  (cytoplasm)

14090. biosynthesis of YOR260W Peptide (YOR260W_translation)
   2381 H2O + 1223 ATP + 1158 GTP + 6 Ala-tRNA(GCA) + 8 Ala-tRNA(GCC) + 13 Ala-tRNA(GCU) + 10 Arg-tRNA(AGA) + 4 Arg-tRNA(CGU) + 14 Asn-tRNA(AAC) + 24 Asn-tRNA(AAU) + 14 Asp-tRNA(GAC) + 38 Asp-tRNA(GAU) + 23 Gln-tRNA(CAA) + 13 Gln-tRNA(CAG) + 24 Glu-tRNA(GAA) + 12 Glu-tRNA(GAG) + 2 Gly-tRNA(GGC) + Gly-tRNA(GGG) + 12 Gly-tRNA(GGU) + 2 His-tRNA(CAC) + 8 His-tRNA(CAU) + 10 Ile-tRNA(AUA) + 19 Ile-tRNA(AUC) + 11 Ile-tRNA(AUU) + 5 Leu-tRNA(CUA) + 5 Leu-tRNA(CUC) + 4 Leu-tRNA(CUG) + 6 Leu-tRNA(CUU) + 13 Leu-tRNA(UUA) + 19 Leu-tRNA(UUG) + 23 Lys-tRNA(AAA) + 15 Lys-tRNA(AAG) + Met1-tRNA(AUG1) + 8 Met2-tRNA(AUG) + 11 Phe-tRNA(UUC) + 18 Phe-tRNA(UUU) + 9 Pro-tRNA(CCA) + 6 Pro-tRNA(CCC) + 13 Pro-tRNA(CCU) + 4 Ser-tRNA(AGC) + 13 Ser-tRNA(UCA) + 7 Ser-tRNA(UCC) + 5 Ser-tRNA(UCG) + 11 Ser-tRNA(UCU) + 8 Thr-tRNA(ACA) + 4 Thr-tRNA(ACC) + 10 Thr-tRNA(ACU) + 3 Trp-tRNA(UGG) + 9 Tyr-tRNA(UAC) + 10 Tyr-tRNA(UAU) + 5 Val-tRNA(GUA) + 11 Val-tRNA(GUC) + 2 Val-tRNA(GUG) + 9 Val-tRNA(GUU) + 5 Arg-tRNA(AGG) + 2 Arg-tRNA(CGC) + 3 Cys-tRNA(UGC) + 8 Cys-tRNA(UGU) + 7 Gly-tRNA(GGA) + Pro-tRNA(CCG) + 12 Ser-tRNA(AGU) + 5 Thr-tRNA(ACG) => 2381 H+ + 2381 phosphate + 1223 ADP + 1158 GDP + 23 tRNA(AAA) + 14 tRNA(AAC) + 15 tRNA(AAG) + 24 tRNA(AAU) + 8 tRNA(ACA) + 4 tRNA(ACC) + 10 tRNA(ACU) + 10 tRNA(AGA) + 4 tRNA(AGC) + 10 tRNA(AUA) + 19 tRNA(AUC) + 8 tRNA(AUG) + tRNA(AUG1) + 11 tRNA(AUU) + 23 tRNA(CAA) + 2 tRNA(CAC) + 13 tRNA(CAG) + 8 tRNA(CAU) + 9 tRNA(CCA) + 6 tRNA(CCC) + 13 tRNA(CCU) + 4 tRNA(CGU) + 5 tRNA(CUA) + 5 tRNA(CUC) + 4 tRNA(CUG) + 6 tRNA(CUU) + 24 tRNA(GAA) + 14 tRNA(GAC) + 12 tRNA(GAG) + 38 tRNA(GAU) + 6 tRNA(GCA) + 8 tRNA(GCC) + 13 tRNA(GCU) + 2 tRNA(GGC) + tRNA(GGG) + 12 tRNA(GGU) + 5 tRNA(GUA) + 11 tRNA(GUC) + 2 tRNA(GUG) + 9 tRNA(GUU) + 9 tRNA(UAC) + 10 tRNA(UAU) + 13 tRNA(UCA) + 7 tRNA(UCC) + 5 tRNA(UCG) + 11 tRNA(UCU) + 3 tRNA(UGG) + 13 tRNA(UUA) + 11 tRNA(UUC) + 19 tRNA(UUG) + 18 tRNA(UUU) + 5 tRNA(ACG) + 5 tRNA(AGG) + 12 tRNA(AGU) + tRNA(CCG) + 2 tRNA(CGC) + 7 tRNA(GGA) + 3 tRNA(UGC) + 8 tRNA(UGU) + YOR260W_peptide  (cytoplasm)
   Genes: Ribosome

14091. YOR260W folding (YOR260W_folding_cytoplasm)
   YOR260W_peptide => YOR260W_folding  (cytoplasm)

14092. YOR260W Misfolding (YOR260W_misfolding_cytoplasm)
   YOR260W_folding => YOR260W_misfolding  (cytoplasm)

14093. YOR260W refolding (YOR260W_refolding_cytoplasm)
   YOR260W_misfolding => YOR260W_folding  (cytoplasm)

14094. GCD1 complex formation (YOR260W_complex_formation)
   YOR260W_folding => YOR260W complex formation  (cytoplasm)

14095. Degradation of YOR260W (YOR260W_degradation)
   YOR260W complex formation => YOR260W_subunit  (cytoplasm)

14096. YOR260W Misfolding degradation (YOR260W_degradation_misfolding_cytoplasm)
   YOR260W_misfolding => YOR260W_subunit  (cytoplasm)

14097. biosynthesis of YGR083C Peptide (YGR083C_translation)
   2708 H2O + 1404 ATP + 1304 GTP + 18 Ala-tRNA(GCA) + 11 Ala-tRNA(GCC) + 4 Ala-tRNA(GCG) + 28 Ala-tRNA(GCU) + 15 Arg-tRNA(AGA) + 3 Arg-tRNA(CGU) + 11 Asn-tRNA(AAC) + 26 Asn-tRNA(AAU) + 11 Asp-tRNA(GAC) + 11 Asp-tRNA(GAU) + 26 Gln-tRNA(CAA) + 5 Gln-tRNA(CAG) + 31 Glu-tRNA(GAA) + 13 Glu-tRNA(GAG) + 2 Gly-tRNA(GGC) + 5 Gly-tRNA(GGG) + 15 Gly-tRNA(GGU) + 2 His-tRNA(CAC) + 5 His-tRNA(CAU) + 10 Ile-tRNA(AUA) + 15 Ile-tRNA(AUC) + 19 Ile-tRNA(AUU) + 11 Leu-tRNA(CUA) + Leu-tRNA(CUC) + 6 Leu-tRNA(CUG) + 7 Leu-tRNA(CUU) + 27 Leu-tRNA(UUA) + 14 Leu-tRNA(UUG) + 41 Lys-tRNA(AAA) + 22 Lys-tRNA(AAG) + Met1-tRNA(AUG1) + 12 Met2-tRNA(AUG) + 4 Phe-tRNA(UUC) + 10 Phe-tRNA(UUU) + 15 Pro-tRNA(CCA) + 4 Pro-tRNA(CCC) + 8 Pro-tRNA(CCU) + 7 Ser-tRNA(AGC) + 17 Ser-tRNA(UCA) + 5 Ser-tRNA(UCC) + 10 Ser-tRNA(UCG) + 21 Ser-tRNA(UCU) + 19 Thr-tRNA(ACA) + 6 Thr-tRNA(ACC) + 16 Thr-tRNA(ACU) + 2 Trp-tRNA(UGG) + 3 Tyr-tRNA(UAC) + 8 Tyr-tRNA(UAU) + 5 Val-tRNA(GUA) + 10 Val-tRNA(GUC) + 12 Val-tRNA(GUG) + 9 Val-tRNA(GUU) + Arg-tRNA(AGG) + Arg-tRNA(CGC) + Arg-tRNA(CGG) + 3 Cys-tRNA(UGC) + Cys-tRNA(UGU) + 7 Gly-tRNA(GGA) + 2 Pro-tRNA(CCG) + 11 Ser-tRNA(AGU) + 3 Thr-tRNA(ACG) + 2 Arg-tRNA(CGA) => 2708 H+ + 2708 phosphate + 1404 ADP + 1304 GDP + 41 tRNA(AAA) + 11 tRNA(AAC) + 22 tRNA(AAG) + 26 tRNA(AAU) + 19 tRNA(ACA) + 6 tRNA(ACC) + 16 tRNA(ACU) + 15 tRNA(AGA) + 7 tRNA(AGC) + 10 tRNA(AUA) + 15 tRNA(AUC) + 12 tRNA(AUG) + tRNA(AUG1) + 19 tRNA(AUU) + 26 tRNA(CAA) + 2 tRNA(CAC) + 5 tRNA(CAG) + 5 tRNA(CAU) + 15 tRNA(CCA) + 4 tRNA(CCC) + 8 tRNA(CCU) + 3 tRNA(CGU) + 11 tRNA(CUA) + tRNA(CUC) + 6 tRNA(CUG) + 7 tRNA(CUU) + 31 tRNA(GAA) + 11 tRNA(GAC) + 13 tRNA(GAG) + 11 tRNA(GAU) + 18 tRNA(GCA) + 11 tRNA(GCC) + 4 tRNA(GCG) + 28 tRNA(GCU) + 2 tRNA(GGC) + 5 tRNA(GGG) + 15 tRNA(GGU) + 5 tRNA(GUA) + 10 tRNA(GUC) + 12 tRNA(GUG) + 9 tRNA(GUU) + 3 tRNA(UAC) + 8 tRNA(UAU) + 17 tRNA(UCA) + 5 tRNA(UCC) + 10 tRNA(UCG) + 21 tRNA(UCU) + 2 tRNA(UGG) + 27 tRNA(UUA) + 4 tRNA(UUC) + 14 tRNA(UUG) + 10 tRNA(UUU) + 3 tRNA(ACG) + tRNA(AGG) + 11 tRNA(AGU) + 2 tRNA(CCG) + tRNA(CGC) + tRNA(CGG) + 7 tRNA(GGA) + 3 tRNA(UGC) + tRNA(UGU) + 2 tRNA(CGA) + YGR083C_peptide  (cytoplasm)
   Genes: Ribosome

14098. YGR083C folding (YGR083C_folding_cytoplasm)
   YGR083C_peptide => YGR083C_folding  (cytoplasm)

14099. YGR083C Misfolding (YGR083C_misfolding_cytoplasm)
   YGR083C_folding => YGR083C_misfolding  (cytoplasm)

14100. YGR083C refolding (YGR083C_refolding_cytoplasm)
   YGR083C_misfolding => YGR083C_folding  (cytoplasm)

14101. GCD2 complex formation (YGR083C_complex_formation)
   YGR083C_folding => YGR083C complex formation  (cytoplasm)

14102. Degradation of YGR083C (YGR083C_degradation)
   YGR083C complex formation => YGR083C_subunit  (cytoplasm)

14103. YGR083C Misfolding degradation (YGR083C_degradation_misfolding_cytoplasm)
   YGR083C_misfolding => YGR083C_subunit  (cytoplasm)